Pentose and glucuronate interconversions in Bacillus amyloliquefaciens Y2
Subsystem of Path2Models BMID000000142839, a genome-scale metabolic model of Bacillus amyloliquefaciens Y2. It holds 15 reactions and 15 genes.
The model assigns no subsystems; reactions are grouped by the KEGG pathway of their KEGG reaction, so a group may be only a fragment of its pathway. Arrows are two-way because the pipeline did not curate directions.

- D-xylulose 5-phosphate(2-) ⇌ D-ribulose 5-phosphate(2-) in the intracellular. D-Ribulose-5-phosphate 3-epimerase (EC 5.1.3.1), encoded by MUS_1730. KEGG R01529.
- H(+) + D-ribulose 5-phosphate(2-) + ADP ⇌ ATP + D-Ribulose in the intracellular. ATP:D-ribulose 5-phosphotransferase (EC 2.7.1.16, 2.7.1.47), encoded by MUS_3154. KEGG R01526.
- L-arabinopyranose ⇌ L-Ribulose in the intracellular. L-Arabinose aldose-ketose-isomerase (EC 5.3.1.4), encoded by MUS_3155. KEGG R01761.
- H(+) + ADP + L-ribulose 5-phosphate(2-) ⇌ L-Ribulose + ATP in the intracellular. ATP:L-ribulose 5-phosphotransferase (EC 2.7.1.16), encoded by MUS_3154. KEGG R02439.
- D-xylulose 5-phosphate(2-) ⇌ L-ribulose 5-phosphate(2-) in the intracellular. L-ribulose-5-phosphate 4-epimerase (EC 5.1.3.4), encoded by MUS_3153. KEGG R05850.
- H(+) + D-xylulose 5-phosphate(2-) + ADP ⇌ ATP + D-Xylulose in the intracellular. ATP:D-xylulose 5-phosphotransferase (EC 2.7.1.17), encoded by MUS_2076. KEGG R01639.
- D-xylose ⇌ D-Xylulose in the intracellular. D-xylose aldose-ketose-isomerase (EC 5.3.1.5), encoded by MUS_2075. KEGG R01432.
- H(+) + diphosphate(3-) + UDP-D-glucose(2-) ⇌ H(+) + UTP (3-) + alpha-D-glucose 1-phosphate(2-) in the intracellular. UTP:alpha-D-glucose-1-phosphate uridylyltransferase (EC 2.7.7.9), encoded by MUS_2185 or MUS_3910. KEGG R00289.
- D-glucopyranuronate ⇌ D-fructuronate in the intracellular. D-glucuronate aldose-ketose-isomerase (EC 5.3.1.12), encoded by MUS_1320. KEGG R01482.
- H2O + 2-dehydro-3-deoxy-D-gluconate ⇌ D-mannonate in the intracellular. D-mannonate hydro-lyase (EC 4.2.1.8), encoded by MUS_2149. KEGG R05606.
- H2O + 2-dehydro-3-deoxy-D-gluconate ⇌ D-altronate in the intracellular. D-altronate hydro-lyase (2-dehydro-3-deoxy-D-gluconate-forming) (EC 4.2.1.7), encoded by MUS_1324. KEGG R01540.
- H(+) + NADH(2-) + D-Tagaturonate ⇌ D-altronate + NAD(+) in the intracellular. D-Altronate:NAD+ 3-oxidoreductase (EC 1.1.1.57, 1.1.1.58), encoded by MUS_1323. KEGG R02555.
- H2O + UDP-D-glucose(2-) + 2 NAD(+) ⇌ 3 H(+) + 2 NADH(2-) + UDP-alpha-D-glucuronate(3-) in the intracellular. UDP-glucose:NAD+ 6-oxidoreductase (EC 1.1.1.22), encoded by MUS_3901 or MUS_3987. KEGG R00286.
- D-Tagaturonate ⇌ alpha-D-galacturonate in the intracellular. D-Galacturonate aldose-ketose-isomerase (EC 5.3.1.12), encoded by MUS_1320. KEGG R01983.
- 4-(4-deoxy-alpha-D-gluc-4-enuronosyl)-D-galacturonate + Pectate ⇌ Pectate in the intracellular. (1->4)-alpha-D-galacturonan reducing-end-disaccharide-lyase (EC 4.2.2.2, 4.2.2.9), encoded by MUS_0758. KEGG R02361.